One subsystem of Lactobacillus saerimneri DSM 16049 (Tjmoutinho/Lactobacillus), a genome-scale metabolic model of Ligilactobacillus saerimneri DSM 16049: 86 reactions and 41 genes.
The model file names no subsystems; reactions are grouped by the subsystem or pathway that their identifiers have in BiGG, VMH, KEGG or MetaCyc, so a group may be only a fragment of its pathway.

1. L-methionine R-oxide transport via ABC system
   H2O [cytosol] + ATP [cytosol] + L-methionine R-oxide [extracellular] -> ADP [cytosol] + Phosphate [cytosol] + H+ [cytosol] + L-methionine R-oxide [cytosol]
   Genes: 1122153_._5_._peg_._960 and 1122153_._5_._peg_._962

2. Lead (Pb+2) ABC transporter
   H2O [cytosol] + ATP [cytosol] + Pb [cytosol] -> ADP [cytosol] + Phosphate [cytosol] + H+ [cytosol] + Pb [extracellular]
   Genes: 1122153_._5_._peg_._1033 or 1122153_._5_._peg_._1324 or 1122153_._5_._peg_._452

3. glycine transport in/out via proton symport, EC 2.A.3.1.-
   Glycine [extracellular] + H+ [extracellular] <-> Glycine [cytosol] + H+ [cytosol]
   Genes: 1122153_._5_._peg_._333 or 1122153_._5_._peg_._777

4. oligopeptide-transporting ATPase, EC 3.6.3.23, 3.A.1.5.-
   H2O [cytosol] + ATP [cytosol] + L-alanylglycine [extracellular] -> ADP [cytosol] + Phosphate [cytosol] + H+ [cytosol] + L-alanylglycine [cytosol]
   Genes: 1122153_._5_._peg_._946 or 1122153_._5_._peg_._948 or 1122153_._5_._peg_._947 or (1122153_._5_._peg_._677 or 1122153_._5_._peg_._804 or 1122153_._5_._peg_._950)

5. Dipeptide transport via ABC system (ala-thr), EC 3.A.1.5.-
   H2O [cytosol] + ATP [cytosol] + ala-L-Thr-L [extracellular] -> ADP [cytosol] + Phosphate [cytosol] + H+ [cytosol] + ala-L-Thr-L [cytosol]
   Genes: 1122153_._5_._peg_._946 or 1122153_._5_._peg_._948 or 1122153_._5_._peg_._947 or (1122153_._5_._peg_._677 or 1122153_._5_._peg_._804 or 1122153_._5_._peg_._950)

6. Transport of putrescine, extracellular
   H+ [extracellular] + Putrescine [extracellular] -> H+ [cytosol] + Putrescine [cytosol]
   Genes: 1122153_._5_._peg_._208

7. putrescine/ornithine antiporter
   Ornithine [cytosol] + Putrescine [extracellular] <-> Ornithine [extracellular] + Putrescine [cytosol]
   Genes: 1122153_._5_._peg_._208

8. Dipeptide transport via ABC system (ala-glu), EC 3.A.1.5.-
   H2O [cytosol] + ATP [cytosol] + ala-L-glu-L [extracellular] -> ADP [cytosol] + Phosphate [cytosol] + H+ [cytosol] + ala-L-glu-L [cytosol]
   Genes: 1122153_._5_._peg_._946 or 1122153_._5_._peg_._948 or 1122153_._5_._peg_._947 or (1122153_._5_._peg_._677 or 1122153_._5_._peg_._804 or 1122153_._5_._peg_._950)

9. salicin transport via PEP:Pyr PTS
   Phosphoenolpyruvate [cytosol] + Salicin [extracellular] <-> Pyruvate [cytosol] + Salicin-6P [cytosol]
   Genes: 1122153_._5_._peg_._560

10. D-glucosamine transport via PEP:Pyr PTS
   Phosphoenolpyruvate [cytosol] + GLUM [extracellular] <-> Pyruvate [cytosol] + D-Glucosamine phosphate [cytosol]
   Genes: 1122153_._5_._peg_._560

11. D-fructose transport via PEP:Pyr PTS
   Phosphoenolpyruvate [cytosol] + D-Fructose [extracellular] <-> Pyruvate [cytosol] + D-fructose-1-phosphate [cytosol]
   Genes: (1122153_._5_._peg_._1721 or 1122153_._5_._peg_._1724 or 1122153_._5_._peg_._985) and 1122153_._5_._peg_._560 and 1122153_._5_._peg_._985 and 1122153_._5_._peg_._985

12. mannitol transport via PEP:Pyr PTS
   Phosphoenolpyruvate [cytosol] + D-Mannitol [extracellular] <-> Pyruvate [cytosol] + D-mannitol-1-phosphate [cytosol]
   Genes: 1122153_._5_._peg_._560

13. maltose transport via PEP:Pyr PTS
   Phosphoenolpyruvate [cytosol] + Maltose [extracellular] <-> Pyruvate [cytosol] + maltose-6-phosphate [cytosol]
   Genes: 1122153_._5_._peg_._560

14. sucrose transport via PEP:Pyr PTS
   Phosphoenolpyruvate [cytosol] + Sucrose [extracellular] <-> Pyruvate [cytosol] + 6-Phosphosucrose [cytosol]
   Genes: 1122153_._5_._peg_._560 and 1122153_._5_._peg_._614 and 1122153_._5_._peg_._614

15. Galactitol transport via PEP:Pyr PTS
   Phosphoenolpyruvate [cytosol] + Dulcose [extracellular] <-> Pyruvate [cytosol] + Galactitol 1-phosphate [cytosol]
   Genes: 1122153_._5_._peg_._560

16. N-Acetyl-D-glucosamine transport via PEP:Pyr PTS
   Phosphoenolpyruvate [cytosol] + N-Acetyl-D-glucosamine [extracellular] <-> Pyruvate [cytosol] + N-Acetyl-D-glucosamine 6-phosphate [cytosol]
   Genes: 1122153_._5_._peg_._560

17. arbutin transport via PEP:Pyr PTS
   Phosphoenolpyruvate [cytosol] + Ursin [extracellular] <-> Pyruvate [cytosol] + Arbutin-6P [cytosol]
   Genes: 1122153_._5_._peg_._560

18. D-sorbitol transport via PEP:Pyr PTS
   Phosphoenolpyruvate [cytosol] + Sorbitol [extracellular] <-> Pyruvate [cytosol] + Sorbitol 6-phosphate [cytosol]
   Genes: 1122153_._5_._peg_._560

19. D-mannose transport via PEP:Pyr PTS
   Phosphoenolpyruvate [cytosol] + D-Mannose [extracellular] <-> Pyruvate [cytosol] + D-mannose-6-phosphate [cytosol]
   Genes: 1122153_._5_._peg_._1327 or (1122153_._5_._peg_._1325 and 1122153_._5_._peg_._1325 and 1122153_._5_._peg_._1326 and 1122153_._5_._peg_._560)

20. D-glucose transport via PEP:Pyr PTS
   D-Glucose [extracellular] + Phosphoenolpyruvate [cytosol] <-> Pyruvate [cytosol] + D-glucose-6-phosphate [cytosol]
   Genes: 1122153_._5_._peg_._560

21. trehalose transport via PEP:Pyr PTS
   Phosphoenolpyruvate [cytosol] + TRHL [extracellular] <-> Pyruvate [cytosol] + Trehalose 6-phosphate [cytosol]
   Genes: (1122153_._5_._peg_._654 or 1122153_._5_._peg_._655) and (1122153_._5_._peg_._654 or 1122153_._5_._peg_._655) and 1122153_._5_._peg_._560

22. Cadmium-translocating P-type ATPase, EC 3.6.3.3, 3.6.3.46, 3.A.3.-.-
   H2O [cytosol] + ATP [cytosol] + Cd2+ [cytosol] -> ADP [cytosol] + Phosphate [cytosol] + H+ [cytosol] + Cd2+ [extracellular]
   Genes: 1122153_._5_._peg_._1033 or 1122153_._5_._peg_._1324 or 1122153_._5_._peg_._452

23. H2Ot5
   H2O [cytosol] -> H2O [extracellular]

24. oligopeptide-transporting ATPase, EC 3.6.3.23, 3.A.1.5.-
   H2O [cytosol] + ATP [cytosol] + Cys-Gly [extracellular] -> ADP [cytosol] + Phosphate [cytosol] + H+ [cytosol] + Cys-Gly [cytosol]
   Genes: 1122153_._5_._peg_._946 or 1122153_._5_._peg_._948 or 1122153_._5_._peg_._947 or (1122153_._5_._peg_._677 or 1122153_._5_._peg_._804 or 1122153_._5_._peg_._950)

25. oligopeptide-transporting ATPase, EC 3.6.3.23, 3.A.1.5.-
   H2O [cytosol] + ATP [cytosol] + Gly-Met [extracellular] -> ADP [cytosol] + Phosphate [cytosol] + H+ [cytosol] + Gly-Met [cytosol]
   Genes: 1122153_._5_._peg_._946 or 1122153_._5_._peg_._948 or 1122153_._5_._peg_._947 or (1122153_._5_._peg_._677 or 1122153_._5_._peg_._804 or 1122153_._5_._peg_._950)

26. phosphate-transporting ATPase, EC 3.6.3.27, 3.A.1.7.-, 7.3.2.1
   H2O [cytosol] + ATP [cytosol] + Phosphate [extracellular] <-> ADP [cytosol] + 2 Phosphate [cytosol] + H+ [cytosol]
   Genes: (1122153_._5_._peg_._1476 or 1122153_._5_._peg_._1477) and 1122153_._5_._peg_._1473 and 1122153_._5_._peg_._1474 and 1122153_._5_._peg_._1475

27. nonpolar-amino-acid-transporting ATPase, EC 3.6.3.22
   H2O [cytosol] + ATP [cytosol] + L-Methionine [extracellular] -> ADP [cytosol] + Phosphate [cytosol] + L-Methionine [cytosol] + H+ [cytosol]
   Genes: 1122153_._5_._peg_._960 and 1122153_._5_._peg_._962

28. zinc transport via ABC system, EC 3.A.1.15.-, 7.2.2.s
   H2O [cytosol] + ATP [cytosol] + Zn2+ [extracellular] -> ADP [cytosol] + Phosphate [cytosol] + Zn2+ [cytosol] + H+ [cytosol]
   Genes: 1122153_._5_._peg_._221

29. oligopeptide-transporting ATPase, EC 3.6.3.23, 3.A.1.5.-
   H2O [cytosol] + ATP [cytosol] + ala-L-asp-L [extracellular] -> ADP [cytosol] + Phosphate [cytosol] + H+ [cytosol] + ala-L-asp-L [cytosol]
   Genes: 1122153_._5_._peg_._946 or 1122153_._5_._peg_._948 or 1122153_._5_._peg_._947 or (1122153_._5_._peg_._677 or 1122153_._5_._peg_._804 or 1122153_._5_._peg_._950)

30. Gly-Phe ABC transporters, EC 3.A.1.5.-
   H2O [cytosol] + ATP [cytosol] + Gly-Phe [extracellular] -> ADP [cytosol] + Phosphate [cytosol] + H+ [cytosol] + Gly-Phe [cytosol]
   Genes: 1122153_._5_._peg_._946 or 1122153_._5_._peg_._948 or 1122153_._5_._peg_._947 or (1122153_._5_._peg_._677 or 1122153_._5_._peg_._804 or 1122153_._5_._peg_._950)

31. D-serine transport via proton symport, EC 2.A.3.1.-
   H+ [extracellular] + D-Serine [extracellular] <-> H+ [cytosol] + D-Serine [cytosol]
   Genes: 1122153_._5_._peg_._333 or 1122153_._5_._peg_._777

32. SERt2, EC 2.A.42.-.-
   L-Serine [extracellular] + H+ [extracellular] <-> L-Serine [cytosol] + H+ [cytosol]
   Genes: 1122153_._5_._peg_._333 or 1122153_._5_._peg_._777

33. D-methionine transport via ABC system, EC 7.4.2.j
   H2O [cytosol] + ATP [cytosol] + D-Methionine [extracellular] -> ADP [cytosol] + Phosphate [cytosol] + H+ [cytosol] + D-Methionine [cytosol]
   Genes: 1122153_._5_._peg_._960 and 1122153_._5_._peg_._962

34. Gly-Cys ABC transporters, EC 3.A.1.5.-
   H2O [cytosol] + ATP [cytosol] + Gly-Cys [extracellular] -> ADP [cytosol] + Phosphate [cytosol] + H+ [cytosol] + Gly-Cys [cytosol]
   Genes: 1122153_._5_._peg_._946 or 1122153_._5_._peg_._948 or 1122153_._5_._peg_._947 or (1122153_._5_._peg_._677 or 1122153_._5_._peg_._804 or 1122153_._5_._peg_._950)

35. oligopeptide-transporting ATPase, EC 3.6.3.23, 3.A.1.5.-
   H2O [cytosol] + ATP [cytosol] + Gly-Gln [extracellular] -> ADP [cytosol] + Phosphate [cytosol] + H+ [cytosol] + Gly-Gln [cytosol]
   Genes: 1122153_._5_._peg_._946 or 1122153_._5_._peg_._948 or 1122153_._5_._peg_._947 or (1122153_._5_._peg_._677 or 1122153_._5_._peg_._804 or 1122153_._5_._peg_._950)

36. allantoin transport in via proton symport
   H+ [extracellular] + Allantoin [extracellular] <-> H+ [cytosol] + Allantoin [cytosol]
   Genes: 1122153_._5_._peg_._1305

37. riboflavin transport in via proton symport
   H+ [extracellular] + Riboflavin [extracellular] <-> H+ [cytosol] + Riboflavin [cytosol]
   Genes: 1122153_._5_._peg_._211

38. D-alanine transport via proton symport, EC 2.A.3.1.-
   H+ [extracellular] + D-Alanine [extracellular] <-> H+ [cytosol] + D-Alanine [cytosol]
   Genes: (1122153_._5_._peg_._333 or 1122153_._5_._peg_._777) or (1122153_._5_._peg_._333 or 1122153_._5_._peg_._777)

39. cytosine transport in via proton symport
   H+ [extracellular] + Cytosine [extracellular] <-> H+ [cytosol] + Cytosine [cytosol]
   Genes: 1122153_._5_._peg_._1305

40. Thiamine transporter
   H+ [extracellular] + Thiamin [extracellular] <-> H+ [cytosol] + Thiamin [cytosol]
   Genes: 1122153_._5_._peg_._1305

41. L-lysine reversible transport via proton symport
   L-Lysine [extracellular] + H+ [extracellular] <-> L-Lysine [cytosol] + H+ [cytosol]
   Genes: 1122153_._5_._peg_._998

42. Gly-Try ABC transporters, EC 3.A.1.5.-
   H2O [cytosol] + ATP [cytosol] + Gly-Tyr [extracellular] -> ADP [cytosol] + Phosphate [cytosol] + H+ [cytosol] + Gly-Tyr [cytosol]
   Genes: 1122153_._5_._peg_._946 or 1122153_._5_._peg_._948 or 1122153_._5_._peg_._947 or (1122153_._5_._peg_._677 or 1122153_._5_._peg_._804 or 1122153_._5_._peg_._950)

43. ATP phosphohydrolase (ferric-ion-transporting), EC 3.6.3.30, 7.2.2.e
   H2O [cytosol] + ATP [cytosol] + fe3 [extracellular] -> ADP [cytosol] + Phosphate [cytosol] + H+ [cytosol] + fe3 [cytosol]

44. Proton sodium antiport
   H+ [cytosol] + Na+ [extracellular] <-> H+ [extracellular] + Na+ [cytosol]
   Genes: 1122153_._5_._peg_._995

45. manganese transport in via proton symport, EC 2.A.55.-.-
   Mn2+ [extracellular] + H+ [extracellular] -> Mn2+ [cytosol] + H+ [cytosol]
   Genes: 1122153_._5_._peg_._1154

46. cobalt transport in/out via permease (no H+)
   Co2+ [cytosol] <-> Co2+ [extracellular]
   Genes: 1122153_._5_._peg_._1281

47. L-methionine S-oxide transport via ABC system
   H2O [cytosol] + ATP [cytosol] + L-Methionine S-oxide [extracellular] -> ADP [cytosol] + Phosphate [cytosol] + H+ [cytosol] + L-Methionine S-oxide [cytosol]
   Genes: 1122153_._5_._peg_._960 and 1122153_._5_._peg_._962

48. Mercury (Hg+2) ABC transporter
   H2O [cytosol] + ATP [cytosol] + Hg2+ [cytosol] -> ADP [cytosol] + Phosphate [cytosol] + H+ [cytosol] + Hg2+ [extracellular]
   Genes: 1122153_._5_._peg_._1033 or 1122153_._5_._peg_._1324 or 1122153_._5_._peg_._452

49. oligopeptide-transporting ATPase, EC 3.6.3.23, 3.A.1.5.-
   H2O [cytosol] + ATP [cytosol] + Ala-Leu [extracellular] -> ADP [cytosol] + Phosphate [cytosol] + H+ [cytosol] + Ala-Leu [cytosol]
   Genes: 1122153_._5_._peg_._946 or 1122153_._5_._peg_._948 or 1122153_._5_._peg_._947 or (1122153_._5_._peg_._677 or 1122153_._5_._peg_._804 or 1122153_._5_._peg_._950)

50. oligopeptide-transporting ATPase, EC 3.6.3.23
   H2O [cytosol] + ATP [cytosol] + gly-asp-L [extracellular] -> ADP [cytosol] + Phosphate [cytosol] + H+ [cytosol] + gly-asp-L [cytosol]
   Genes: 1122153_._5_._peg_._946 or 1122153_._5_._peg_._948 or 1122153_._5_._peg_._947 or (1122153_._5_._peg_._677 or 1122153_._5_._peg_._804 or 1122153_._5_._peg_._950)

51. Hypoxanthine ion-coupled transport
   H+ [extracellular] + HYXN [extracellular] <-> H+ [cytosol] + HYXN [cytosol]
   Genes: 1122153_._5_._peg_._365 or 1122153_._5_._peg_._817

52. Dipeptide transport via ABC system (gly-pro-L), EC 3.A.1.5.-
   H2O [cytosol] + ATP [cytosol] + gly-pro-L [extracellular] -> ADP [cytosol] + Phosphate [cytosol] + H+ [cytosol] + gly-pro-L [cytosol]
   Genes: 1122153_._5_._peg_._946 or 1122153_._5_._peg_._948 or 1122153_._5_._peg_._947 or (1122153_._5_._peg_._677 or 1122153_._5_._peg_._804 or 1122153_._5_._peg_._950)

53. Gly-Leu ABC transporters, EC 3.A.1.5.-
   H2O [cytosol] + ATP [cytosol] + Gly-Leu [extracellular] -> ADP [cytosol] + Phosphate [cytosol] + H+ [cytosol] + Gly-Leu [cytosol]
   Genes: 1122153_._5_._peg_._946 or 1122153_._5_._peg_._948 or 1122153_._5_._peg_._947 or (1122153_._5_._peg_._677 or 1122153_._5_._peg_._804 or 1122153_._5_._peg_._950)

54. Biotin ABC transporter
   H2O [cytosol] + ATP [cytosol] + BIOT [extracellular] -> ADP [cytosol] + Phosphate [cytosol] + H+ [cytosol] + BIOT [cytosol]
   Genes: 1122153_._5_._peg_._815

55. O2 transport via diffusion
   O2 [extracellular] <-> O2 [cytosol]

56. Dipeptide transport via ABC system (gly-glu)
   H2O [cytosol] + ATP [cytosol] + gly-glu-L [extracellular] -> ADP [cytosol] + Phosphate [cytosol] + H+ [cytosol] + gly-glu-L [cytosol]
   Genes: 1122153_._5_._peg_._946 or 1122153_._5_._peg_._948 or 1122153_._5_._peg_._947 or (1122153_._5_._peg_._677 or 1122153_._5_._peg_._804 or 1122153_._5_._peg_._950)

57. oligopeptide-transporting ATPase, EC 3.6.3.23, 3.A.1.5.-
   H2O [cytosol] + ATP [cytosol] + Ala-Gln [extracellular] -> ADP [cytosol] + Phosphate [cytosol] + H+ [cytosol] + Ala-Gln [cytosol]
   Genes: 1122153_._5_._peg_._946 or 1122153_._5_._peg_._948 or 1122153_._5_._peg_._947 or (1122153_._5_._peg_._677 or 1122153_._5_._peg_._804 or 1122153_._5_._peg_._950)

58. Uracil permease, EC 2.A.40.-.-
   H+ [extracellular] + Uracil [extracellular] <-> H+ [cytosol] + Uracil [cytosol]
   Genes: 1122153_._5_._peg_._1305 or 1122153_._5_._peg_._649

59. Dipeptide transport via ABC system (met-ala), EC 3.A.1.5.-
   H2O [cytosol] + ATP [cytosol] + met-L-ala-L [extracellular] -> ADP [cytosol] + Phosphate [cytosol] + H+ [cytosol] + met-L-ala-L [cytosol]
   Genes: 1122153_._5_._peg_._946 or 1122153_._5_._peg_._948 or 1122153_._5_._peg_._947 or (1122153_._5_._peg_._677 or 1122153_._5_._peg_._804 or 1122153_._5_._peg_._950)

60. Dipeptide transport via ABC system (gly-asn), EC 3.A.1.5.-
   H2O [cytosol] + ATP [cytosol] + gly-asn-L [extracellular] -> ADP [cytosol] + Phosphate [cytosol] + H+ [cytosol] + gly-asn-L [cytosol]
   Genes: 1122153_._5_._peg_._946 or 1122153_._5_._peg_._948 or 1122153_._5_._peg_._947 or (1122153_._5_._peg_._677 or 1122153_._5_._peg_._804 or 1122153_._5_._peg_._950)

61. Potassium uptake, EC 1.A.1.-.-
   K+ [extracellular] <-> K+ [cytosol]
   Genes: 1122153_._5_._peg_._319

62. oligopeptide-transporting ATPase, EC 3.6.3.23, 3.A.1.5.-
   H2O [cytosol] + ATP [cytosol] + Ala-His [extracellular] -> ADP [cytosol] + Phosphate [cytosol] + H+ [cytosol] + Ala-His [cytosol]
   Genes: 1122153_._5_._peg_._946 or 1122153_._5_._peg_._948 or 1122153_._5_._peg_._947 or (1122153_._5_._peg_._677 or 1122153_._5_._peg_._804 or 1122153_._5_._peg_._950)

63. CO2 transporter via diffusion
   CO2 [extracellular] <-> CO2 [cytosol]

64. L-tryptophan transport in via proton symport, EC 2.A.3.1.-
   L-Tryptophan [extracellular] + H+ [extracellular] -> L-Tryptophan [cytosol] + H+ [cytosol]

65. folate transport via proton simport
   H+ [extracellular] + Folate [extracellular] -> H+ [cytosol] + Folate [cytosol]

66. calcium transport in/out via proton antiporter, EC 2.A.19.-.-
   Ca2+ [extracellular] + H+ [cytosol] -> Ca2+ [cytosol] + H+ [extracellular]

67. Guanosine ion-coupled transport
   H+ [extracellular] + Guanosine [extracellular] -> H+ [cytosol] + Guanosine [cytosol]

68. nonpolar-amino-acid-transporting ATPase, EC 3.6.3.22
   H2O [cytosol] + ATP [cytosol] + L-Valine [extracellular] -> ADP [cytosol] + Phosphate [cytosol] + H+ [cytosol] + L-Valine [cytosol]

69. NADP transporter
   NADP [extracellular] -> NADP [cytosol]

70. nonpolar-amino-acid-transporting ATPase, EC 3.6.3.22
   H2O [cytosol] + ATP [cytosol] + L-Isoleucine [extracellular] -> ADP [cytosol] + Phosphate [cytosol] + H+ [cytosol] + L-Isoleucine [cytosol]

71. Cobinamide transport via ABC system, EC 7.6.2.g
   H2O [cytosol] + ATP [cytosol] + Cobinamide [extracellular] -> ADP [cytosol] + Phosphate [cytosol] + H+ [cytosol] + Cobinamide [cytosol]

72. sulfate transport in via proton symport, EC 2.A.53.-.-
   Sulfate [extracellular] + H+ [extracellular] -> Sulfate [cytosol] + H+ [cytosol]

73. ATP phosphohydrolase (polar-amino-acid-importing), EC 3.6.3.21, 3.A.1.3.-
   H2O [cytosol] + ATP [cytosol] + L-Arginine [extracellular] -> ADP [cytosol] + Phosphate [cytosol] + L-Arginine [cytosol] + H+ [cytosol]

74. Menaquinone transport
   Menaquinone 7 [extracellular] -> Menaquinone 7 [cytosol]

75. CoA transporter
   CoA [extracellular] -> CoA [cytosol]

76. chlorideion transport out via diffusion
   Cl- [extracellular] -> Cl- [cytosol]

77. Octadecanoate transport via proton symport
   H+ [extracellular] + ocdca [extracellular] -> H+ [cytosol] + ocdca [cytosol]

78. Heme transport via ABC system
   H2O [cytosol] + ATP [cytosol] + Heme [extracellular] -> ADP [cytosol] + Phosphate [cytosol] + Heme [cytosol] + H+ [cytosol]

79. 4-Hydroxybenzoate transport via proton symport
   H+ [extracellular] + 4-Hydroxybenzoate [extracellular] -> H+ [cytosol] + 4-Hydroxybenzoate [cytosol]

80. ATP-dependent permease AUS1
   Lanosterol [extracellular] -> Lanosterol [cytosol]

81. spermidine transport via ABC system, EC 3.6.3.31
   H2O [cytosol] + ATP [cytosol] + Spermidine [extracellular] -> ADP [cytosol] + Phosphate [cytosol] + H+ [cytosol] + Spermidine [cytosol]

82. NADH dehydrogenase (demethylmenaquinone-8 & 2.8 protons), EC 1.6.5.3
   NAD [cytosol] + 2.8 H+ [extracellular] + 2-Demethylmenaquinol 8 [cytosol] -> NADH [cytosol] + 3.8 H+ [cytosol] + 2-Demethylmenaquinone 8 [cytosol]

83. Copper transport via ABC system
   H2O [cytosol] + ATP [cytosol] + Cu2+ [extracellular] -> ADP [cytosol] + Phosphate [cytosol] + Cu2+ [cytosol] + H+ [cytosol]
   Genes: 1122153_._5_._peg_._1033 or 1122153_._5_._peg_._1324 or 1122153_._5_._peg_._452

84. Copper-transporting ATPase, EC 3.6.3.-, 3.6.3.4, 3.A.3.-.-
   H2O [cytosol] + ATP [cytosol] + Cu2+ [cytosol] -> ADP [cytosol] + Phosphate [cytosol] + Cu2+ [extracellular] + H+ [cytosol]
   Genes: 1122153_._5_._peg_._1033 or 1122153_._5_._peg_._1324 or 1122153_._5_._peg_._452

85. Mg2+-importing ATPase, EC 3.6.3.2, 7.2.2.m
   H2O [cytosol] + ATP [cytosol] + Mg [extracellular] -> ADP [cytosol] + Phosphate [cytosol] + H+ [cytosol] + Mg [cytosol]

86. magnesium transport in/out via permease (no H+), EC 1.A.35.-.-
   Mg [cytosol] <-> Mg [extracellular]
   Genes: 1122153_._5_._peg_._1281

Genes: 1122153_._5_._peg_._960, 1122153_._5_._peg_._962, 1122153_._5_._peg_._1033, 1122153_._5_._peg_._1324, 1122153_._5_._peg_._452, 1122153_._5_._peg_._333, 1122153_._5_._peg_._777, 1122153_._5_._peg_._946, 1122153_._5_._peg_._948, 1122153_._5_._peg_._947, 1122153_._5_._peg_._677, 1122153_._5_._peg_._804, 1122153_._5_._peg_._950, 1122153_._5_._peg_._208, 1122153_._5_._peg_._560, 1122153_._5_._peg_._1721, 1122153_._5_._peg_._1724, 1122153_._5_._peg_._985, 1122153_._5_._peg_._1476, 1122153_._5_._peg_._1477, 1122153_._5_._peg_._1473, 1122153_._5_._peg_._1474, 1122153_._5_._peg_._1475, 1122153_._5_._peg_._221, 1122153_._5_._peg_._614, 1122153_._5_._peg_._1305, 1122153_._5_._peg_._211, 1122153_._5_._peg_._1327, 1122153_._5_._peg_._1325, 1122153_._5_._peg_._1326, 1122153_._5_._peg_._998, 1122153_._5_._peg_._995, 1122153_._5_._peg_._1154, 1122153_._5_._peg_._1281, 1122153_._5_._peg_._654, 1122153_._5_._peg_._655, 1122153_._5_._peg_._365, 1122153_._5_._peg_._817, 1122153_._5_._peg_._815, 1122153_._5_._peg_._649, 1122153_._5_._peg_._319

Subsystem: Transport